hypotaurine degradation in an organism or community that the file does not name
Subsystem of gapseq_com (YunliEricHsieh/IMIC), a genome-scale metabolic model of an organism or community that the file does not name. It holds 39 reactions and 50 genes.
The model file names no subsystems; reactions are grouped by the subsystem or pathway that their identifiers have in BiGG, VMH, KEGG or MetaCyc, so a group may be only a fragment of its pathway.

1. 2,5-dioxopentanoate:NADP+ 5-oxidoreductase
   NADP-c0 + 2,5-Dioxopentanoate-c0 + H2O-c0 => 2 H+-c0 + 2-Oxoglutarate-c0 + NADPH-c0  (c 8)
   Genes: HLX50_12020

2. 3-aminopropanal:NAD+ oxidoreductase
   2 H+-c0 + NADH-c0 + beta-Alanine-c0 => 3-Aminopropanal-c0 + NAD-c0 + H2O-c0  (c 8)
   Genes: HLX50_07795

3. 3-aminopropanal:NAD+ oxidoreductase
   3-Aminopropanal-c0 + NAD-c0 + H2O-c0 => 2 H+-c0 + NADH-c0 + beta-Alanine-c0  (c 8)
   Genes: HLX50_15205 and HLX50_21835

4. Indole-3-acetaldehyde:NAD+ oxidoreductase
   2 H+-c0 + NADH-c0 + Indoleacetate-c0 => Indoleacetaldehyde-c0 + NAD-c0 + H2O-c0  (c 8)
   Genes: HLX50_18905

5. Indole-3-acetaldehyde:NAD+ oxidoreductase
   Indoleacetaldehyde-c0 + NAD-c0 + H2O-c0 => 2 H+-c0 + NADH-c0 + Indoleacetate-c0  (c 8)
   Genes: HLX50_19075

6. 2-Propyn-1-al:NAD+ oxidoreductase
   2 H+-c0 + NADH-c0 + Propynoate-c0 => 2-Propyn-1-al-c0 + NAD-c0 + H2O-c0  (c 8)
   Genes: HLX50_20660

7. 2-Propyn-1-al:NAD+ oxidoreductase
   2-Propyn-1-al-c0 + NAD-c0 + H2O-c0 => 2 H+-c0 + NADH-c0 + Propynoate-c0  (c 8)
   Genes: HLX50_17435

8. 4-Trimethylammoniobutanal:NAD+ 1-oxidoreductase
   2 H+-c0 + NADH-c0 + gamma-butyrobetaine-c0 => NAD-c0 + 4-Trimethylammoniobutanal-c0 + H2O-c0  (c 8)
   Genes: HLX50_04175 and HLX50_04180

9. Acetaldehyde:NAD+ oxidoreductase
   Acetaldehyde-c0 + NAD-c0 + H2O-c0 => 2 H+-c0 + NADH-c0 + Acetate-c0  (c 8)
   Genes: HLX50_06030 and HLX50_12375

10. 3,4-Dihydroxyphenylacetaldehyde:NAD+ oxidoreductase
   2 H+-c0 + NADH-c0 + Homoprotocatechuate-c0 => Protocatechuatealdehyde-c0 + NAD-c0 + H2O-c0  (c 8)
   Genes: HLX50_08110

11. 3,4-Dihydroxyphenylacetaldehyde:NAD+ oxidoreductase
   Protocatechuatealdehyde-c0 + NAD-c0 + H2O-c0 => 2 H+-c0 + NADH-c0 + Homoprotocatechuate-c0  (c 8)
   Genes: HLX50_08055

12. (S)-Methylmalonate semialdehyde:NAD+ oxidoreductase
   2 H+-c0 + NADH-c0 + Methylmalonate-c0 => 3-Oxo-2-methylpropanoate-c0 + NAD-c0 + H2O-c0  (c 8)
   Genes: HLX50_08055

13. (S)-Methylmalonate semialdehyde:NAD+ oxidoreductase
   3-Oxo-2-methylpropanoate-c0 + NAD-c0 + H2O-c0 => 2 H+-c0 + NADH-c0 + Methylmalonate-c0  (c 8)
   Genes: HLX50_07960

14. Imidazole acetaldehyde:NAD+ oxidoreductase
   2 H+-c0 + NADH-c0 + 4-Imidazoleacetate-c0 => Imidazole acetaldehyde-c0 + NAD-c0 + H2O-c0  (c 8)
   Genes: HLX50_01270

15. Imidazole acetaldehyde:NAD+ oxidoreductase
   Imidazole acetaldehyde-c0 + NAD-c0 + H2O-c0 => 2 H+-c0 + NADH-c0 + 4-Imidazoleacetate-c0  (c 8)
   Genes: HLX50_08065

16. 3alpha,7alpha-Dihydroxy-5beta-cholestan-26-al:NAD+ oxidoreductase
   2 H+-c0 + NADH-c0 + 3alpha,7alpha-Dihydroxy-5beta-cholestanate-c0 => 3alpha,7alpha-Dihydroxy-5beta-cholestan-26-al-c0 + NAD-c0 + H2O-c0  (c 8)
   Genes: HLX50_02140 or HLX50_04245 or HLX50_08315

17. 3alpha,7alpha-Dihydroxy-5beta-cholestan-26-al:NAD+ oxidoreductase
   3alpha,7alpha-Dihydroxy-5beta-cholestan-26-al-c0 + NAD-c0 + H2O-c0 => 2 H+-c0 + NADH-c0 + 3alpha,7alpha-Dihydroxy-5beta-cholestanate-c0  (c 8)
   Genes: HLX50_02140 or HLX50_04245 or HLX50_08315

18. 3,4-Dihydroxymandelaldehyde:NAD+ oxidoreductase
   2 H+-c0 + NADH-c0 + Dihydroxymandelic acid-c0 => 3,4-Dihydroxymandelaldehyde-c0 + NAD-c0 + H2O-c0  (c 8)
   Genes: HLX50_07725 and HLX50_09165

19. 3,4-Dihydroxymandelaldehyde:NAD+ oxidoreductase
   3,4-Dihydroxymandelaldehyde-c0 + NAD-c0 + H2O-c0 => 2 H+-c0 + NADH-c0 + Dihydroxymandelic acid-c0  (c 8)
   Genes: HLX50_05355 or HLX50_09775 or HLX50_10420 or HLX50_18945 or HLX50_19225

20. 3-Methoxy-4-hydroxyphenylglycolaldehyde:NAD+ oxidoreductase
   2 H+-c0 + NADH-c0 + Vanillylmandelic acid-c0 => 3-Methoxy-4-hydroxyphenylglycolaldehyde-c0 + NAD-c0 + H2O-c0  (c 8)
   Genes: HLX50_05355 or HLX50_09775 or HLX50_19225

21. 3-Methoxy-4-hydroxyphenylglycolaldehyde:NAD+ oxidoreductase
   3-Methoxy-4-hydroxyphenylglycolaldehyde-c0 + NAD-c0 + H2O-c0 => 2 H+-c0 + NADH-c0 + Vanillylmandelic acid-c0  (c 8)
   Genes: HLX50_21060 or HLX50_22345

22. 5-Hydroxyindoleacetaldehyde:NAD+ oxidoreductase
   2 H+-c0 + NADH-c0 + 5-Hydroxyindoleacetate-c0 => 5-Hydroxyindoleacetaldehyde-c0 + NAD-c0 + H2O-c0  (c 8)
   Genes: HLX50_05355 or HLX50_09775 or HLX50_10420 or HLX50_18945 or HLX50_19225

23. 5-Hydroxyindoleacetaldehyde:NAD+ oxidoreductase
   5-Hydroxyindoleacetaldehyde-c0 + NAD-c0 + H2O-c0 => 2 H+-c0 + NADH-c0 + 5-Hydroxyindoleacetate-c0  (c 8)
   Genes: HLX50_05355 or HLX50_09775 or HLX50_10420 or HLX50_18945 or HLX50_19225

24. N4-Acetylaminobutanal:NAD+ oxidoreductase
   2 H+-c0 + NADH-c0 + 4-Acetamidobutanoate-c0 => N4-Acetylaminobutanal-c0 + NAD-c0 + H2O-c0  (c 8)
   Genes: HLX50_22300

25. N4-Acetylaminobutanal:NAD+ oxidoreductase
   N4-Acetylaminobutanal-c0 + NAD-c0 + H2O-c0 => 2 H+-c0 + NADH-c0 + 4-Acetamidobutanoate-c0  (c 8)

26. Chloroacetaldehyde:NAD+ oxidoreductase
   2 H+-c0 + NADH-c0 + Chloroacetic acid-c0 => 2-Chloroethanal-c0 + NAD-c0 + H2O-c0  (c 8)
   Genes: HLX50_21315

27. Chloroacetaldehyde:NAD+ oxidoreductase
   2-Chloroethanal-c0 + NAD-c0 + H2O-c0 => 2 H+-c0 + NADH-c0 + Chloroacetic acid-c0  (c 8)

28. Aldehyde:NAD+ oxidoreductase
   2 H+-c0 + NADH-c0 + Perillic acid-c0 => Perillaldehyde-c0 + NAD-c0 + H2O-c0  (c 8)
   Genes: HLX50_02890 or HLX50_04960

29. Aldehyde:NAD+ oxidoreductase
   Perillaldehyde-c0 + NAD-c0 + H2O-c0 => 2 H+-c0 + NADH-c0 + Perillic acid-c0  (c 8)
   Genes: HLX50_10285

30. 1-octanal dehydrogenase (NAD+)
   2 H+-c0 + NADH-c0 + octanoate-c0 => octanal-c0 + NAD-c0 + H2O-c0  (c 8)
   Genes: HLX50_21315

31. 1-octanal dehydrogenase (NAD+)
   octanal-c0 + NAD-c0 + H2O-c0 => 2 H+-c0 + NADH-c0 + octanoate-c0  (c 8)
   Genes: HLX50_07270

32. 3-Butyn-1-al:NAD+ oxidoreductase
   2 H+-c0 + NADH-c0 + 3-Butynoate-c0 => 3-Butyn-1-al-c0 + NAD-c0 + H2O-c0  (c 8)

33. 3-Butyn-1-al:NAD+ oxidoreductase
   3-Butyn-1-al-c0 + NAD-c0 + H2O-c0 => 2 H+-c0 + NADH-c0 + 3-Butynoate-c0  (c 8)
   Genes: HLX50_08370 and HLX50_10840 and HLX50_10855 and HLX50_10860 and HLX50_10865

34. 2,5-dioxopentanoate:NADP+ 5-oxidoreductase
   2 H+-c0 + 2-Oxoglutarate-c0 + NADPH-c0 => NADP-c0 + 2,5-Dioxopentanoate-c0 + H2O-c0  (c 8)
   Genes: HLX50_21900

35. 4-Aminobutyraldehyde:NAD+ oxidoreductase
   4-Aminobutanal-c0 + NADP-c0 + H2O-c0 => 2 H+-c0 + GABA-c0 + NADPH-c0  (c 8)
   Genes: HLX50_01105

36. D-Glyceraldehyde:NAD+ oxidoreductase
   D-Glyceraldehyde-c0 + NAD-c0 + H2O-c0 => 2 H+-c0 + NADH-c0 + Glycerate-c0  (c 8)
   Genes: HLX50_20975 or HLX50_09600 or HLX50_20965 or HLX50_20970

37. 4-aminobutanal:NAD+ 1-oxidoreductase
   4-Aminobutanal-c0 + NAD-c0 + H2O-c0 => 2 H+-c0 + NADH-c0 + GABA-c0  (c 8)
   Genes: HLX50_20170

38. D-Glucuronolactone:NAD+ oxidoreductase
   Glucurone-c0 + NAD-c0 + 2 H2O-c0 => 3 H+-c0 + NADH-c0 + D-Glucarate-c0  (c 8)
   Genes: HLX50_12595 or HLX50_12600

39. 4-Trimethylammoniobutanal:NAD+ 1-oxidoreductase
   NAD-c0 + 4-Trimethylammoniobutanal-c0 + H2O-c0 => 2 H+-c0 + NADH-c0 + gamma-butyrobetaine-c0  (c 8)
   Genes: HLX50_04865